One subsystem of Mus musculus (SchroederLabWSU/ecMMU1868-TPS), a genome-scale metabolic model of Mus musculus: 44 reactions and 28 genes.

1. Isocitrate dehydrogenase  NADP, EC 1.1.1.42
   Isocitric Acid + NADP+ => 2-Oxoglutarate + CO2 + NADPH  (peroxisome)
   Genes: Idh1
   Rhea 19629, 19630; KEGG R00267; MetaNetX MNXR100781

2. ATP-Citrate lyase, EC 2.3.3.8, 4.1.3.6
   ATP + Citrate + CoA => Acetyl Coenzyme A + ADP + Oxaloacetate + Orthophosphate  (cytoplasm)
   Genes: Acly
   Rhea 21160, 21161; KEGG R00352; MetaNetX MNXR95268

3. Malate dehydrogenase (reversible), EC 1.1.1.299, 1.1.1.37
   H+ + NADH + Oxaloacetate => (S)-Malate + NAD+  (cytoplasm)
   Genes: Mdh1b
   Rhea 21432, 21433; KEGG R00342; MetaNetX MNXR101439

4. Fumarase (reversible), EC 4.2.1.2
   (S)-Malate => Fumarate + H2O  (cytoplasm)
   Genes: Fh1
   Rhea 12460, 12461; KEGG R01082; MetaNetX MNXR99705

5. Fumarase, EC 4.2.1.2
   Fumarate + H2O => (S)-Malate  (cytoplasm)
   Genes: Fh1
   Rhea 12460, 12461; KEGG R01082; MetaNetX MNXR99705

6. Malate dehydrogenase, EC 1.1.1.299, 1.1.1.37
   (S)-Malate + NAD+ => H+ + NADH + Oxaloacetate  (cytoplasm)
   Genes: Mdh1b
   Rhea 21432, 21433; KEGG R00342; MetaNetX MNXR101439

7. Malate dehydrogenase (reversible), EC 1.1.1.299, 1.1.1.37
   H+ + NADH + Oxaloacetate => (S)-Malate + NAD+  (cytoplasm)
   Genes: Mdh1
   Rhea 21432, 21433; KEGG R00342; MetaNetX MNXR101439

8. Malate dehydrogenase, EC 1.1.1.299, 1.1.1.37
   (S)-Malate + NAD+ => H+ + NADH + Oxaloacetate  (cytoplasm)
   Genes: Mdh1
   Rhea 21432, 21433; KEGG R00342; MetaNetX MNXR101439

9. Aconitate hydratase, EC 4.2.1.3
   Citrate => Isocitric Acid  (cytoplasm)
   Genes: Ireb2
   Rhea 10336, 10337; KEGG R01324; MetaNetX MNXR95384

10. Aconitate hydratase (reversible), EC 4.2.1.3
   Isocitric Acid => Citrate  (cytoplasm)
   Genes: Ireb2
   Rhea 10336, 10337; KEGG R01324; MetaNetX MNXR95384

11. Aconitate hydratase, EC 4.2.1.3
   Citrate => Isocitric Acid  (cytoplasm)
   Genes: Aco1
   Rhea 10336, 10337; KEGG R01324; MetaNetX MNXR95384

12. Aconitate hydratase (reversible), EC 4.2.1.3
   Isocitric Acid => Citrate  (cytoplasm)
   Genes: Aco1
   Rhea 10336, 10337; KEGG R01324; MetaNetX MNXR95384

13. Citrate lyase, EC 4.1.3.6
   Citrate => Acetate + Oxaloacetate  (cytoplasm)
   Genes: Clybl
   Rhea 10760, 10761; KEGG R00362; MetaNetX MNXR96731

14. Isocitrate dehydrogenase (NADP), EC 1.1.1.42
   Isocitric Acid + NADP+ => 2-Oxoglutarate + CO2 + NADPH  (cytoplasm)
   Genes: Idh1
   Rhea 19629, 19630; KEGG R00267; MetaNetX MNXR100781

15. Aconitate hydratase, EC 4.2.1.3
   Citrate => Isocitric Acid  (mitochondrion)
   Genes: Aco2
   Rhea 10336, 10337; KEGG R01324; MetaNetX MNXR95384

16. Aconitate hydratase (reversible), EC 4.2.1.3
   Isocitric Acid => Citrate  (mitochondrion)
   Genes: Aco2
   Rhea 10336, 10337; KEGG R01324; MetaNetX MNXR95384

17. Aconitate hydratase, EC 4.2.1.3
   Citrate => Isocitric Acid  (mitochondrion)
   Genes: Aco1
   Rhea 10336, 10337; KEGG R01324; MetaNetX MNXR95384

18. Aconitate hydratase (reversible), EC 4.2.1.3
   Isocitric Acid => Citrate  (mitochondrion)
   Genes: Aco1
   Rhea 10336, 10337; KEGG R01324; MetaNetX MNXR95384

19. Isocitrate dehydrogenase  NAD, EC 1.1.1.286, 1.1.1.41
   Isocitric Acid + NAD+ => 2-Oxoglutarate + CO2 + NADH  (mitochondrion)
   Genes: Idh3g and Idh3b and Idh3a
   KEGG R00709; MetaNetX MNXR100782

20. 2-oxoglutarate dehydrogenase, EC 1.2.1.52, 1.2.4.2, 1.8.1.4, 2.3.1.61
   2-Oxoglutarate + CoA + NAD+ => CO2 + NADH + Succinyl Coenzyme A  (mitochondrion)
   Genes: Ogdh and Dld and Pdhx and Dlst
   Rhea 27786, 27787; KEGG R08549; MetaNetX MNXR95655

21. Succinyl-CoA ligase (GDP-forming) (reversible), EC 6.2.1.4
   GDP + Orthophosphate + Succinyl Coenzyme A => CoA + GTP + Succinate  (mitochondrion)
   Genes: Suclg1 and Suclg2
   Rhea 22120, 22121; KEGG R00432; MetaNetX MNXR104637

22. Succinyl-CoA ligase (GDP-forming), EC 6.2.1.4
   CoA + GTP + Succinate => GDP + Orthophosphate + Succinyl Coenzyme A  (mitochondrion)
   Genes: Suclg1 and Suclg2
   Rhea 22120, 22121; KEGG R00432; MetaNetX MNXR104637

23. Succinate  CoA ligase  ADP forming (reversible), EC 6.2.1.5
   ADP + Orthophosphate + Succinyl Coenzyme A => ATP + CoA + Succinate  (mitochondrion)
   Genes: Suclg1 and Sucla2
   Rhea 17661, 17662; KEGG R00405; MetaNetX MNXR104635

24. Succinate dehydrogenase, EC 1.3.5.1
   FAD + Succinate => FADH2 + Fumarate  (mitochondrion)
   Genes: Sdha and Sdhd and Sdhc and Sdhb
   Rhea 30343, 30344; KEGG R00408; MetaNetX MNXR99636

25. Fumarase  mitochondrial, EC 4.2.1.2
   Fumarate + H2O => (S)-Malate  (mitochondrion)
   Genes: Fh1
   Rhea 12460, 12461; KEGG R01082; MetaNetX MNXR99705

26. Fumarase  mitochondrial (reversible), EC 4.2.1.2
   (S)-Malate => Fumarate + H2O  (mitochondrion)
   Genes: Fh1
   Rhea 12460, 12461; KEGG R01082; MetaNetX MNXR99705

27. Succinate dehydrogenase (reversible), EC 1.3.5.1
   FADH2 + Fumarate => FAD + Succinate  (mitochondrion)
   Genes: Sdha and Sdhd and Sdhc and Sdhb
   Rhea 30343, 30344; KEGG R00408; MetaNetX MNXR99636

28. Succinate  CoA ligase  ADP forming, EC 6.2.1.5
   ATP + CoA + Succinate => ADP + Orthophosphate + Succinyl Coenzyme A  (mitochondrion)
   Genes: Suclg1 and Sucla2
   Rhea 17661, 17662; KEGG R00405; MetaNetX MNXR104635

29. Succinate:Ubiquinone Oxidoreductase
   Ubiquinone-10 + Succinate => Fumarate + Ubiquinol-10  (mitochondrion)
   Genes: Sdha and Sdhb and Sdhc and Sdhd

30. Malate dehydrogenase  mitochondrial, EC 1.1.1.299, 1.1.1.37
   (S)-Malate + NAD+ => H+ + NADH + Oxaloacetate  (mitochondrion)
   Genes: Mdh2
   Rhea 21432, 21433; KEGG R00342; MetaNetX MNXR101439

31. Citrate synthase, EC 2.3.3.1, 2.3.3.16, 2.3.3.3
   Acetyl Coenzyme A + H2O + Oxaloacetate => Citrate + CoA + H+  (mitochondrion)
   Genes: Cs
   Rhea 16845, 16846; KEGG R00351; MetaNetX MNXR96920

32. Malate dehydrogenase  mitochondrial (reversible), EC 1.1.1.299, 1.1.1.37
   H+ + NADH + Oxaloacetate => (S)-Malate + NAD+  (mitochondrion)
   Genes: Mdh2
   Rhea 21432, 21433; KEGG R00342; MetaNetX MNXR101439

33. Malate dehydrogenase  mitochondrial, EC 1.1.1.299, 1.1.1.37
   (S)-Malate + NAD+ => H+ + NADH + Oxaloacetate  (mitochondrion)
   Genes: Mdh1
   Rhea 21432, 21433; KEGG R00342; MetaNetX MNXR101439

34. Malate dehydrogenase  mitochondrial (reversible), EC 1.1.1.299, 1.1.1.37
   H+ + NADH + Oxaloacetate => (S)-Malate + NAD+  (mitochondrion)
   Genes: Mdh1
   Rhea 21432, 21433; KEGG R00342; MetaNetX MNXR101439

35. L alanine transaminase  mitochondrial, EC 2.6.1.2
   2-Oxoglutarate + L-Alanine => L-Glutamate + Pyruvate  (mitochondrion)
   Genes: Gpt2
   Rhea 19453, 19454; KEGG R00258; MetaNetX MNXR95698

36. L alanine transaminase  mitochondrial (reversible), EC 2.6.1.2
   L-Glutamate + Pyruvate => 2-Oxoglutarate + L-Alanine  (mitochondrion)
   Genes: Gpt2
   Rhea 19453, 19454; KEGG R00258; MetaNetX MNXR95698

37. L alanine transaminase  mitochondrial, EC 2.6.1.2
   2-Oxoglutarate + L-Alanine => L-Glutamate + Pyruvate  (mitochondrion)
   Genes: Gpt
   Rhea 19453, 19454; KEGG R00258; MetaNetX MNXR95698

38. L alanine transaminase  mitochondrial (reversible), EC 2.6.1.2
   L-Glutamate + Pyruvate => 2-Oxoglutarate + L-Alanine  (mitochondrion)
   Genes: Gpt
   Rhea 19453, 19454; KEGG R00258; MetaNetX MNXR95698

39. Isocitrate dehydrogenase  NADP (reversible), EC 1.1.1.42
   2-Oxoglutarate + CO2 + NADPH => Isocitric Acid + NADP+  (mitochondrion)
   Genes: Idh2
   Rhea 19629, 19630; KEGG R00267; MetaNetX MNXR100781

40. Isocitrate dehydrogenase  NAD, EC 1.1.1.286, 1.1.1.41
   Isocitric Acid + NAD+ => 2-Oxoglutarate + CO2 + NADH  (mitochondrion)
   Genes: Idh3b and Idh3g and Idh3a
   KEGG R00709; MetaNetX MNXR100782

41. Isocitrate dehydrogenase  NAD, EC 1.1.1.286, 1.1.1.41
   Isocitric Acid + NAD+ => 2-Oxoglutarate + CO2 + NADH  (mitochondrion)
   Genes: Idh3g and Idh3a and Idh3b
   KEGG R00709; MetaNetX MNXR100782

42. Isocitrate dehydrogenase  NADP, EC 1.1.1.42
   Isocitric Acid + NADP+ => 2-Oxoglutarate + CO2 + NADPH  (mitochondrion)
   Genes: Idh2
   Rhea 19629, 19630; KEGG R00267; MetaNetX MNXR100781

43. Malate dehydrogenase  peroxisomal, EC 1.1.1.299, 1.1.1.37
   (S)-Malate + NAD+ => H+ + NADH + Oxaloacetate  (peroxisome)
   Rhea 21432, 21433; KEGG R00342; MetaNetX MNXR101439

44. Malate dehydrogenase  peroxisomal (reversible), EC 1.1.1.299, 1.1.1.37
   H+ + NADH + Oxaloacetate => (S)-Malate + NAD+  (peroxisome)
   Rhea 21432, 21433; KEGG R00342; MetaNetX MNXR101439

Subsystem: Citric acid cycle